AGORA 1.03 Bacteroides fragilis 3_1_12: Glutamate metabolism
Organism: Bacteroides fragilis 3_1_12
10 reactions and 11 genes.

- D-Glutamate ⇌ L-glutamate(1-) in the cytosol. glutamate racemase (EC 5.1.1.3), encoded by 457424.5.peg.2472.
- ATP + L-glutamate(1-) + Ammonium → ADP + L-glutamine + H+ + phosphate in the cytosol. Glutamine Synthetase (EC 6.3.1.2), encoded by 457424.5.peg.1263 or 457424.5.peg.1624 or 457424.5.peg.1932.
- L-glutamine + H2O → L-glutamate(1-) + Ammonium in the cytosol. glutaminase (EC 1.4.1.13, 1.4.7.1, 3.5.1.2), encoded by 457424.5.peg.2519.
- L-glutamate(1-) + H+ → 4-Aminobutanoate + CO2 in the cytosol. Glutamate Decarboxylase (EC 4.1.1.15), encoded by 457424.5.peg.2520.
- L-glutamate(1-) + H2O + NAD+ → 2-Oxoglutarate + H+ + NADH + Ammonium in the cytosol. glutamate dehydrogenase (NAD) (EC 1.4.1.2, 1.4.1.3, 1.4.1.4), encoded by 457424.5.peg.3826 or 457424.5.peg.3849.
- L-glutamate(1-) + H2O + NADP+ ⇌ 2-Oxoglutarate + H+ + NADPH + Ammonium in the cytosol. glutamate dehydrogenase (NADP) (EC 1.4.1.13, 1.4.1.3, 1.4.1.4), encoded by 457424.5.peg.3826 or 457424.5.peg.3849.
- 2 L-glutamate(1-) + NADP+ ⇌ 2-Oxoglutarate + L-glutamine + H+ + NADPH in the cytosol. L-Glutamate:NADP+ oxidoreductase (transaminating), encoded by 457424.5.peg.1614 and 457424.5.peg.1615.
- 2-Oxoglutarate + L-glutamine + H+ + NADPH → 2 L-glutamate(1-) + NADP+ in the cytosol. glutamate synthase (NADPH) (EC 1.4.1.13), encoded by 457424.5.peg.1614 and 457424.5.peg.1615.
- 1-Pyrroline-5-carboxylate + 2 H2O + NAD+ → L-glutamate(1-) + H+ + NADH in the cytosol. 1-pyrroline-5-carboxylate dehydrogenase (EC 1.2.1.88, 1.5.1.12), encoded by 457424.5.peg.3573.
- L-Glutamate 5-semialdehyde + H2O + NAD+ → L-glutamate(1-) + 2 H+ + NADH in the cytosol. 1-pyrroline-5-carboxylate dehydrogenase (EC 1.2.1.88, 1.5.1.12), encoded by 457424.5.peg.3573.